One subsystem of 1091045.3 (emmamglass/PATHGENN), a genome-scale metabolic model of Cutibacterium acnes subsp. defendens ATCC 11828: 3 reactions and 1 gene.
The model file names no subsystems; reactions are grouped by the subsystem or pathway that their identifiers have in BiGG, VMH, KEGG or MetaCyc, so a group may be only a fragment of its pathway.
The model names genes by KEGG entries, such as cts:Ctha_1271. These are probably homologs, not this organism's own genes.

- NADPH + H+ + Geranylgeranyl diphosphate <=> Dihydrogeranylgeranyl diphosphate + NADP in the cytosol. RXN-7658 (EC 1.3.1.-), encoded by cts:Ctha_1271.
- NADPH + H+ + Dihydrogeranylgeranyl diphosphate <=> NADP + Tetrahydrogeranylgeranyl diphosphate in the cytosol. RXN-7659 (EC 1.3.1.-), encoded by cts:Ctha_1271.
- Tetrahydrogeranylgeranyl diphosphate + NADPH + H+ <=> Phytyl diphosphate + NADP in the cytosol. RXN-7660 (EC 1.3.1.-), encoded by cts:Ctha_1271.

Subsystem: phytyl diphosphate biosynthesis